Haemophilus_parainfluenzael (ChildrenGutMicrobialGEMs): Pyrimidine metabolism
Organism: an organism that the file does not name
64 reactions.

1. 2',3'-Cyclic CMP 3'-nucleotidohydrolase, EC 3.1.4.16
   H2O + 2',3'-Cyclic CMP → 3'-CMP  (cyrosol)

2. Cytosine aminohydrolase, EC 3.5.4.1
   H+ + H2O + Cytosine → NH3 + Uracil  (cyrosol)

3. UMP:pyrophosphate phosphoribosyltransferase, EC 2.4.2.9
   Uracil + PRPP → PPi + UMP  (cyrosol)

4. dCTP:uridine 5'-phosphotransferase, EC 2.7.1.48
   Uridine + dCTP ⇌ UMP + dCDP  (cyrosol)

5. dGTP:uridine 5'-phosphotransferase, EC 2.7.1.48
   Uridine + dGTP ⇌ UMP + dGDP  (cyrosol)

6. dTTP:uridine 5'-phosphotransferase, EC 2.7.1.48
   Uridine + TTP ⇌ UMP + dTDP  (cyrosol)

7. Uridine 5'-monophosphate phosphohydrolase, EC 3.1.3.5
   UMP + H2O → H+ + Uridine + Phosphate  (cyrosol)

8. ITP:uridine 5'-phosphotransferase, EC 2.7.1.48
   Uridine + ITP ⇌ UMP + IDP  (cyrosol)

9. ITP:cytidine 5'-phosphotransferase, EC 2.7.1.48
   Cytidine + ITP ⇌ CMP + IDP  (cyrosol)

10. UTP:uridine 5'-phosphotransferase, EC 2.7.1.48
   Uridine + UTP ⇌ UMP + UDP  (cyrosol)

11. dUTP:uridine 5'-phosphotransferase, EC 2.7.1.48
   Uridine + dUTP ⇌ UMP + dUDP  (cyrosol)

12. dATP:uridine 5'-phosphotransferase, EC 2.7.1.48
   Uridine + dATP ⇌ UMP + dADP  (cyrosol)

13. ATP:nucleoside-phosphate phosphotransferase, EC 2.7.4.-
   ATP + UMP ⇌ ADP + UDP  (cyrosol)

14. ATP:uridine 5'-phosphotransferase, EC 2.7.1.48
   ATP + Uridine ⇌ ADP + UMP  (cyrosol)

15. GTP:uridine 5'-phosphotransferase, EC 2.7.1.48
   Uridine + GTP ⇌ UMP + GDP  (cyrosol)

16. dATP:cytidine 5'-phosphotransferase, EC 2.7.1.48
   Cytidine + dATP ⇌ CMP + dADP  (cyrosol)

17. dUTP:cytidine 5'-phosphotransferase, EC 2.7.1.48
   Cytidine + dUTP ⇌ CMP + dUDP  (cyrosol)

18. ATP:nucleoside-diphosphate phosphatransferase, EC 2.7.4.6
   ATP + dUDP ⇌ ADP + dUTP  (cyrosol)

19. dUTP nucleotidohydrolase, EC 3.6.1.19
   H2O + dUTP → PPi + dUMP  (cyrosol)

20. ATP:deoxyuridine 5'-phosphotransferase, EC 2.7.1.21
   ATP + Deoxyuridine ⇌ ADP + dUMP  (cyrosol)

21. 5,10-Methylenetetrahydrofolate:dUMP C-methyltransferase, EC 2.1.1.45
   dUMP + 5-10-Methylenetetrahydrofolate → dTMP + Dihydrofolate  (cyrosol)

22. ATP:thymidine 5'-phosphotransferase, EC 2.7.1.21
   ATP + Thymidine ⇌ ADP + dTMP  (cyrosol)

23. ATP:dTMP phosphotransferase, EC 2.7.4.12
   ATP + dTMP ⇌ ADP + dTDP  (cyrosol)

24. dTTP:cytidine 5'-phosphotransferase, EC 2.7.1.48
   Cytidine + TTP ⇌ CMP + dTDP  (cyrosol)

25. ATP:nucleoside-diphosphate phosphatransferase, EC 2.7.4.6
   ATP + dTDP ⇌ ADP + TTP  (cyrosol)

26. Thymidylate 5'-phosphohydrolase, EC 3.1.3.35
   H2O + dTMP → H+ + Phosphate + Thymidine  (cyrosol)

27. 5'-nucleotidase (dUMP), EC 3.1.3.5
   H2O + dUMP → H+ + Phosphate + Deoxyuridine  (cyrosol)

28. deoxyuridine:orthophosphate 2-deoxy-D-ribosyltransferase, EC 2.4.2.1
   H+ + Phosphate + Deoxyuridine ⇌ deoxyribose-1-phosphate + Uracil  (cyrosol)

29. Uracil hydro-lyase (adding D-ribose 5-phosphate), EC 4.2.1.70
   ribose-5-phosphate + Uracil → H2O + Pseudouridine 5'-phosphate  (cyrosol)

30. Uridine:orthophosphate ribosyltransferase, EC 2.4.2.2
   H+ + Uridine + Phosphate ⇌ Uracil + Ribose 1-phosphate  (cyrosol)

31. ATP:dTMP phosphotransferase, EC 2.7.4.4
   ATP + dUMP ⇌ ADP + dUDP  (cyrosol)

32. dGTP:cytidine 5'-phosphotransferase, EC 2.7.1.48
   Cytidine + dGTP ⇌ CMP + dGDP  (cyrosol)

33. ATP:nucleoside-diphosphate phosphatransferase, EC 2.7.4.6
   ATP + dCDP ⇌ ADP + dCTP  (cyrosol)

34. dCTP aminohydrolase, EC 3.5.4.13
   H+ + dCTP + H2O → dUTP + NH3  (cyrosol)

35. dCTP:cytidine 5'-phosphotransferase, EC 2.7.1.48
   dCTP + Cytidine ⇌ dCDP + CMP  (cyrosol)

36. ATP:CMP phosphotransferase, EC 2.7.4.14
   ATP + dCMP ⇌ ADP + dCDP  (cyrosol)

37. ATP:nucleoside-diphosphate phosphatransferase, EC 2.7.4.6
   ATP + UDP ⇌ ADP + UTP  (cyrosol)

38. UTP:ammonia ligase(ADP-forming), EC 6.3.4.2
   ATP + NH3 + UTP ⇌ 2 H+ + ADP + Phosphate + CTP  (cyrosol)

39. ATP:nucleoside-diphosphate phosphatransferase, EC 2.7.4.6
   ATP + CDP ⇌ ADP + CTP  (cyrosol)

40. Ribonucleotide reductase: CTP, EC 1.17.4.2
   trdrd + CTP → dCTP + H2O + trdox  (cyrosol)

41. TRDR, EC 1.6.4.5
   H+ + trdox + NADPH ⇌ trdrd + NADP  (cyrosol)

42. Ribonucleotide reductase: UTP, EC 1.17.4.2
   trdrd + UTP → H2O + trdox + dUTP  (cyrosol)

43. 2'-Deoxycytidine diphosphate:oxidized-thioredoxin 2'-oxidoreductase, EC 1.17.4.1
   trdrd + CDP → dCDP + H2O + trdox  (cyrosol)

44. 2'-Deoxyuridine 5'-diphosphate:oxidized-thioredoxin, EC 1.17.4.1
   trdrd + UDP → H2O + trdox + dUDP  (cyrosol)

45. CTP aminohydrolase, EC 3.5.4.13
   H+ + H2O + CTP → NH3 + UTP  (cyrosol)

46. UTP:cytidine 5'-phosphotransferase, EC 2.7.1.48
   Cytidine + UTP ⇌ CMP + UDP  (cyrosol)

47. UTP:ammonia ligase(ADP-forming), EC 6.3.4.2
   ATP + H2O + L-Glutamine + UTP → 2 H+ + ADP + Phosphate + L-Glutamate + CTP  (cyrosol)

48. P1,P4-Bis(5'-nucleosyl)-tetraphosphate nucleotidohydrolase, EC 3.6.1.17
   H2O + UppppU → UMP + UTP  (cyrosol)

49. Cytidine-5'-monophosphate phosphohydrolase, EC 3.1.3.5
   H2O + CMP → H+ + Phosphate + Cytidine  (cyrosol)

50. GTP:cytidine 5'-phosphotransferase, EC 2.7.1.-
   Cytidine + GTP ⇌ CMP + GDP  (cyrosol)

51. Cytidine aminohydrolase, EC 3.5.4.5
   H+ + H2O + Cytidine → Uridine + NH3  (cyrosol)

52. ATP:cytidine 5'-phosphotransferase, EC 2.7.1.-
   ATP + Cytidine ⇌ ADP + CMP  (cyrosol)

53. ATP:CMP phosphotransferase, EC 2.7.4.14
   ATP + CMP ⇌ ADP + CDP  (cyrosol)

54. 2',3'-Cyclic UMP 3'-nucleotidohydrolase, EC 3.1.4.16
   H2O + 2',3'-Cyclic UMP → 3'-UMP  (cyrosol)

55. 5-Methylcytosine aminohydrolase, EC 3.5.4.1
   H+ + H2O + 5-Methylcytosine → NH3 + Thymine  (cyrosol)

56. 2'-Deoxycytidine 5'-monophosphate phosphohydrolase, EC 3.1.3.-
   H2O + dCMP → H+ + Phosphate + Deoxycytidine  (cyrosol)

57. Deoxycytidine aminohydrolase, EC 3.5.4.14
   H+ + H2O + Deoxycytidine → NH3 + Deoxyuridine  (cyrosol)

58. UDPglucose pyrophosphohydrolase, EC 3.6.1.45
   H2O + UDP-glucose → UMP + Glucose-1-phosphate  (cyrosol)

59. Carbon-dioxide:L-glutamine amido-ligase (ADP-forming,, EC 6.3.5.5
   2 ATP + H2O + H2CO3 + L-Glutamine → H+ + 2 ADP + Phosphate + L-Glutamate + Carbamoylphosphate  (cyrosol)
   Genes: unknown gene

60. Carbamoyl-phosphate:L-aspartate carbamoyltransferase, EC 2.1.3.2
   L-Aspartate + Carbamoylphosphate → 2 H+ + Phosphate + N-Carbamoyl-L-aspartate  (cyrosol)
   Genes: unknown gene

61. (S)-Dihydroorotate amidohydrolase, EC 3.5.2.3
   H+ + N-Carbamoyl-L-aspartate → H2O + S-Dihydroorotate  (cyrosol)
   Genes: unknown gene

62. (S)-Dihydroorotate:oxygen oxidoreductase, EC 1.3.3.1
   O2 + S-Dihydroorotate → H2O2 + Orotate  (cyrosol)

63. Orotidine-5'-phosphate:pyrophosphate phosphoribosyltransferase, EC 2.4.2.10
   PRPP + Orotate → PPi + Orotidylic acid  (cyrosol)

64. Orotidine-5'-phosphate carboxy-lyase, EC 4.1.1.23
   H+ + Orotidylic acid → UMP + CO2  (cyrosol)